Microbial metabolism in diverse environments - Candidatus Ishikawaella capsulata
KEGG pathway icp01120
Organism: Candidatus Ishikawaella capsulata (Prokaryotes > Bacteria > Enterobacteria > Ishikawella)
The steps and any description are KEGG's general ones. This genome's genes are matched to them by orthology.
Class: Pathway map

## Pentose phosphate pathway (Pentose phosphate cycle) (module M00004, complete in this genome)
Step 1: beta-D-Glucose 6-phosphate <=> D-Glucono-1,5-lactone 6-phosphate. beta-D-Glucose 6-phosphate + NADP+ <=> D-Glucono-1,5-lactone 6-phosphate + NADPH + H+ (R02736, EC 1.1.1.363, 1.1.1.49). Catalysed by glucose-6-phosphate 1-dehydrogenase: zwf (ICMP_227). Alternatively: beta-D-Glucose 6-phosphate + NAD+ <=> D-Glucono-1,5-lactone 6-phosphate + NADH + H+ (R10907, EC 1.1.1.363). Catalysed by glucose-6-phosphate 1-dehydrogenase: zwf.
Step 2: D-Glucono-1,5-lactone 6-phosphate <=> 6-Phospho-D-gluconate. D-Glucono-1,5-lactone 6-phosphate + H2O <=> 6-Phospho-D-gluconate (R02035, EC 3.1.1.31). Catalysed by 6-phosphogluconolactonase: ybhE (ICMP_480).
Step 3: 6-Phospho-D-gluconate <=> D-Ribulose 5-phosphate. 6-Phospho-D-gluconate + NADP+ <=> D-Ribulose 5-phosphate + CO2 + NADPH + H+ (R01528, EC 1.1.1.44). Catalysed by 6-phosphogluconate dehydrogenase: gnd (ICMP_470). Alternatively: 6-Phospho-D-gluconate + NAD+ <=> D-Ribulose 5-phosphate + CO2 + NADH + H+ (R10221, EC 1.1.1.343). Catalysed by 6-phosphogluconate dehydrogenase: gnd.
Step 4: D-Ribulose 5-phosphate <=> D-Xylulose 5-phosphate (R01529, EC 5.1.3.1). Catalysed by ribulose-phosphate 3-epimerase: rpe (ICMP_641).
Step 5: From the product of step 3: D-Ribulose 5-phosphate <=> D-Ribose 5-phosphate. D-Ribose 5-phosphate <=> D-Ribulose 5-phosphate (R01056, EC 5.3.1.6). Catalysed by ribose 5-phosphate isomerase A: rpiA (ICMP_151).
Step 6: D-Ribose 5-phosphate + D-Xylulose 5-phosphate <=> Sedoheptulose 7-phosphate + D-Glyceraldehyde 3-phosphate. Sedoheptulose 7-phosphate + D-Glyceraldehyde 3-phosphate <=> D-Ribose 5-phosphate + D-Xylulose 5-phosphate (R01641, EC 2.2.1.1). Catalysed by transketolase: tktA (ICMP_154).
Step 7: Sedoheptulose 7-phosphate + D-Glyceraldehyde 3-phosphate <=> D-Erythrose 4-phosphate + D-Fructose 6-phosphate (R08575, EC 2.2.1.2). Catalysed by transaldolase: talB (ICMP_310).
Step 8: D-Erythrose 4-phosphate + D-Xylulose 5-phosphate <=> D-Fructose 6-phosphate + D-Glyceraldehyde 3-phosphate. D-Fructose 6-phosphate + D-Glyceraldehyde 3-phosphate <=> D-Erythrose 4-phosphate + D-Xylulose 5-phosphate (R01067, EC 2.2.1.1). Catalysed by transketolase: tktA.
Step 9: D-Fructose 6-phosphate <=> alpha-D-Glucose 6-phosphate. alpha-D-Glucose 6-phosphate <=> D-Fructose 6-phosphate (R13199, EC 5.3.1.9). Catalysed by glucose-6-phosphate isomerase: pgi (ICMP_621).
Step 10: alpha-D-Glucose 6-phosphate <=> beta-D-Glucose 6-phosphate (R02739, EC 5.3.1.9). Catalysed by glucose-6-phosphate isomerase: pgi.

## Assimilatory sulfate reduction, sulfate => H2S (module M00176, complete in this genome)
Step 1: Sulfate <=> Adenylyl sulfate. ATP + Sulfate <=> Diphosphate + Adenylyl sulfate (R00529, EC 2.7.7.4). Catalysed by sulfate adenylyltransferase subunit 1: cysN (ICMP_124); sulfate adenylyltransferase subunit 2: cysD (ICMP_125).
Step 2: Adenylyl sulfate <=> 3'-Phosphoadenylyl sulfate. ATP + Adenylyl sulfate <=> ADP + 3'-Phosphoadenylyl sulfate (R00509, EC 2.7.1.25). Catalysed by adenylylsulfate kinase: cysC (ICMP_123).
Step 3: 3'-Phosphoadenylyl sulfate <=> Sulfite. Thioredoxin + 3'-Phosphoadenylyl sulfate <=> Thioredoxin disulfide + Sulfite + Adenosine 3',5'-bisphosphate (R02021, EC 1.8.4.8). Catalysed by phosphoadenosine phosphosulfate reductase: cysH (ICMP_127).
Step 4: Sulfite <=> Hydrogen sulfide. Hydrogen sulfide + 3 NADP+ + 3 H2O <=> Sulfite + 3 NADPH + 3 H+ (R00858, EC 1.8.1.2). Catalysed by sulfite reductase (NADPH) flavoprotein alpha-component: cysJ (ICMP_129); sulfite reductase (NADPH) hemoprotein beta-component: cysI (ICMP_128).

## Phosphate acetyltransferase-acetate kinase pathway, acetyl-CoA => acetate (module M00579, complete in this genome)
Step 1: Acetyl-CoA <=> Acetyl phosphate. Acetyl-CoA + Orthophosphate <=> CoA + Acetyl phosphate (R00230, EC 2.3.1.8). Catalysed by phosphate acetyltransferase: pta (ICMP_046).
Step 2: Acetyl phosphate <=> Acetate. ATP + Acetate <=> ADP + Acetyl phosphate (R00315, EC 2.7.2.1). Catalysed by acetate kinase: ackA (ICMP_047).

## Reductive pentose phosphate cycle (Calvin cycle) (module M00165, partly present)
Step 1: CO2 + D-Ribulose 1,5-bisphosphate <=> 3-Phospho-D-glycerate. Reaction R00024. No gene is listed for this step.
Step 2: 3-Phospho-D-glycerate <=> 3-Phospho-D-glyceroyl phosphate. ATP + 3-Phospho-D-glycerate <=> ADP + 3-Phospho-D-glyceroyl phosphate (R01512, EC 2.7.2.3). Catalysed by phosphoglycerate kinase: pgk (ICMP_153).
Step 3: 3-Phospho-D-glyceroyl phosphate <=> D-Glyceraldehyde 3-phosphate. D-Glyceraldehyde 3-phosphate + Orthophosphate + NAD+ <=> 3-Phospho-D-glyceroyl phosphate + NADH + H+ (R01061, EC 1.2.1.12). Catalysed by glyceraldehyde 3-phosphate dehydrogenase (phosphorylating): gapA (ICMP_220).
Step 4: D-Glyceraldehyde 3-phosphate <=> Glycerone phosphate (R01015, EC 5.3.1.1). Catalysed by triosephosphate isomerase (TIM): tpiA (ICMP_644).
Step 5: D-Glyceraldehyde 3-phosphate + Glycerone phosphate <=> D-Fructose 1,6-bisphosphate. D-Fructose 1,6-bisphosphate <=> Glycerone phosphate + D-Glyceraldehyde 3-phosphate (R01068, EC 4.1.2.13). Catalysed by fructose-bisphosphate aldolase, class II: fbaA (ICMP_152).
Step 6: D-Fructose 1,6-bisphosphate <=> D-Fructose 6-phosphate. Reaction R00762. No gene is listed for this step.
Step 7: D-Fructose 6-phosphate + D-Glyceraldehyde 3-phosphate <=> D-Erythrose 4-phosphate + D-Xylulose 5-phosphate. Reaction R01067 (tktA), as in step 8 of module M00004.
Step 8: D-Erythrose 4-phosphate + Glycerone phosphate <=> Sedoheptulose 1,7-bisphosphate. Sedoheptulose 1,7-bisphosphate <=> Glycerone phosphate + D-Erythrose 4-phosphate (R01829, EC 4.1.2.13). Catalysed by fructose-bisphosphate aldolase, class II: fbaA.
Step 9: From the product of step 7: D-Erythrose 4-phosphate + D-Fructose 6-phosphate <=> Sedoheptulose 7-phosphate + D-Glyceraldehyde 3-phosphate. Reaction R08575 (talB), as in step 7 of module M00004.
Step 10: From the product of step 8: Sedoheptulose 1,7-bisphosphate <=> Sedoheptulose 7-phosphate. Reaction R01845. No gene is listed for this step.
Step 11: Sedoheptulose 7-phosphate + D-Glyceraldehyde 3-phosphate <=> D-Ribose 5-phosphate + D-Xylulose 5-phosphate. Reaction R01641 (tktA), as in step 6 of module M00004.
Step 12: D-Ribose 5-phosphate <=> D-Ribulose 5-phosphate. Reaction R01056 (rpiA), as in step 5 of module M00004.
Step 13: From the product of step 11: D-Xylulose 5-phosphate <=> D-Ribulose 5-phosphate. Reaction R01529 (rpe), as in step 4 of module M00004.
Step 14: D-Ribulose 5-phosphate <=> D-Ribulose 1,5-bisphosphate. Reaction R01523. No gene is listed for this step.

## Further reactions
- Acetyl-CoA <=> Malonyl-CoA. ATP + Acetyl-CoA + HCO3- <=> ADP + Orthophosphate + Malonyl-CoA (R00742, EC 6.4.1.2). Catalysed by acetyl-CoA carboxylase, biotin carboxylase subunit: accC (ICMP_191); acetyl-CoA carboxylase carboxyl transferase subunit alpha: accA (ICMP_194); acetyl-CoA carboxylase carboxyl transferase subunit beta: accD (ICMP_042); acetyl-CoA carboxylase biotin carboxyl carrier protein: accB (ICMP_190).
- Succinate <=> Fumarate. Quinone + Succinate <=> Hydroquinone + Fumarate (R02164, EC 1.3.5.1). Catalysed by succinate dehydrogenase flavoprotein subunit: sdhA (ICMP_487); succinate dehydrogenase iron-sulfur subunit: sdhB (ICMP_486); succinate dehydrogenase cytochrome b subunit: sdhC (ICMP_489); succinate dehydrogenase membrane anchor subunit: sdhD (ICMP_488).
- Fumarate <=> (S)-Malate. (S)-Malate <=> Fumarate + H2O (R01082, EC 4.2.1.2). Catalysed by fumarate hydratase, class II: fumC (ICMP_428).
- Oxaloacetate <=> (S)-Malate. (S)-Malate + NAD+ <=> Oxaloacetate + NADH + H+ (R00342, EC 1.1.1.37). Catalysed by malate dehydrogenase: mdh (ICMP_184).
- Succinate <=> Succinyl-CoA. ATP + Succinate + CoA <=> ADP + Orthophosphate + Succinyl-CoA (R00405, EC 6.2.1.5). Catalysed by succinyl-CoA synthetase alpha subunit: sucD (ICMP_482); succinyl-CoA synthetase beta subunit: sucC (ICMP_483).
- 2-Oxoglutarate <=> Isocitrate. Isocitrate + NADP+ <=> 2-Oxoglutarate + CO2 + NADPH + H+ (R00267, EC 1.1.1.42). Catalysed by isocitrate dehydrogenase: icd (ICMP_356).
- Isocitrate <=> cis-Aconitate. Isocitrate <=> cis-Aconitate + H2O (R01900, EC 4.2.1.3). Catalysed by aconitate hydratase A / 2-methylisocitrate dehydratase: acnA (ICMP_088).
- cis-Aconitate <=> Citrate. Citrate <=> cis-Aconitate + H2O (R01325, EC 4.2.1.3). Catalysed by aconitate hydratase A / 2-methylisocitrate dehydratase: acnA.
- Oxaloacetate + Acetyl-CoA <=> Citrate. Citrate + CoA <=> Acetyl-CoA + H2O + Oxaloacetate (R00351, EC 2.3.3.1). Catalysed by citrate synthase: gltA (ICMP_490).
- Isocitrate <=> Oxalosuccinate. Isocitrate + NADP+ <=> Oxalosuccinate + NADPH + H+ (R01899, EC 1.1.1.42). Catalysed by isocitrate dehydrogenase: icd.
- Oxalosuccinate <=> 2-Oxoglutarate. Oxalosuccinate <=> 2-Oxoglutarate + CO2 (R00268, EC 1.1.1.42). Catalysed by isocitrate dehydrogenase: icd.
- Glycine <=> L-Serine. 5,10-Methylenetetrahydrofolate + Glycine + H2O <=> Tetrahydrofolate + L-Serine (R00945, EC 2.1.2.1). Catalysed by glycine hydroxymethyltransferase: glyA (ICMP_382).
- 2-Phospho-D-glycerate <=> Phosphoenolpyruvate. 2-Phospho-D-glycerate <=> Phosphoenolpyruvate + H2O (R00658, EC 4.2.1.11). Catalysed by enolase 1/2/3: eno (ICMP_130).
- 10-Formyltetrahydrofolate <=> 5,10-Methenyltetrahydrofolate. 5,10-Methenyltetrahydrofolate + H2O <=> 10-Formyltetrahydrofolate + H+ (R01655, EC 3.5.4.9). Catalysed by methylenetetrahydrofolate dehydrogenase (NADP+) / methenyltetrahydrofolate cyclohydrolase: folD (ICMP_231).
- 5,10-Methenyltetrahydrofolate <=> 5,10-Methylenetetrahydrofolate. 5,10-Methylenetetrahydrofolate + NADP+ <=> 5,10-Methenyltetrahydrofolate + NADPH (R01220, EC 1.5.1.5). Catalysed by methylenetetrahydrofolate dehydrogenase (NADP+) / methenyltetrahydrofolate cyclohydrolase: folD.
- 5,10-Methylenetetrahydrofolate <=> 5-Methyltetrahydrofolate. 5-Methyltetrahydrofolate + NAD+ <=> 5,10-Methylenetetrahydrofolate + NADH + H+ (R07168, EC 1.5.1.54). Catalysed by methylenetetrahydrofolate reductase (NADH): metF (ICMP_598).
- (2R)-3-Sulfolactate <=> 3-Sulfopyruvate. (2R)-3-Sulfolactate + NAD+ <=> 3-Sulfopyruvate + NADH + H+ (R07136, EC 1.1.1.37). Catalysed by malate dehydrogenase: mdh.
- L-Aspartate <=> 4-Phospho-L-aspartate. ATP + L-Aspartate <=> ADP + 4-Phospho-L-aspartate (R00480, EC 2.7.2.4). Catalysed by bifunctional aspartokinase / homoserine dehydrogenase 1: thrA (ICMP_307).
- 4-Phospho-L-aspartate <=> L-Aspartate 4-semialdehyde. L-Aspartate 4-semialdehyde + Orthophosphate + NADP+ <=> 4-Phospho-L-aspartate + NADPH + H+ (R02291, EC 1.2.1.11). Catalysed by aspartate-semialdehyde dehydrogenase: asd (ICMP_137).
- D-Fructose 6-phosphate <=> D-Fructose 1,6-bisphosphate. ATP + D-Fructose 6-phosphate <=> ADP + D-Fructose 1,6-bisphosphate (R00756, EC 2.7.1.11). Catalysed by 6-phosphofructokinase 1: pfkA (ICMP_645).
- (Z)-But-2-ene-1,2,3-tricarboxylate <=> (2S,3R)-3-Hydroxybutane-1,2,3-tricarboxylate. (2S,3R)-3-Hydroxybutane-1,2,3-tricarboxylate <=> (Z)-But-2-ene-1,2,3-tricarboxylate + H2O (R04425, EC 4.2.1.99). Catalysed by aconitate hydratase A / 2-methylisocitrate dehydratase: acnA.
- Pyruvate <=> Phosphoenolpyruvate. ATP + Pyruvate <=> ADP + Phosphoenolpyruvate (R00200, EC 2.7.1.40). Catalysed by pyruvate kinase: pykF (ICMP_442).
- Pyruvate <=> Acetyl-CoA. Pyruvate + CoA + NAD+ <=> Acetyl-CoA + CO2 + NADH + H+ (R00209, EC 1.2.1.104). Catalysed by pyruvate dehydrogenase E1 component: aceE (ICMP_386); dihydrolipoyl dehydrogenase: lpd (ICMP_384); pyruvate dehydrogenase E2 component (dihydrolipoyllysine-residue acetyltransferase): aceF (ICMP_385).
- 2-Oxoglutarate <=> Succinyl-CoA. 2-Oxoglutarate + CoA + NAD+ <=> Succinyl-CoA + CO2 + NADH + H+ (R08549, EC 1.2.1.105). Catalysed by 2-oxoglutarate dehydrogenase E1 component: sucA (ICMP_485); dihydrolipoyl dehydrogenase: lpd; 2-oxoglutarate dehydrogenase E2 component (dihydrolipoamide succinyltransferase): sucB (ICMP_484).
- L-Glutamate <=> L-Glutamyl-tRNA(Glu). tRNA(Glu) + L-Glutamate + ATP <=> L-Glutamyl-tRNA(Glu) + Diphosphate + AMP (R05578, EC 6.1.1.17). Catalysed by glutamyl-tRNA synthetase: gltX (ICMP_107).
- Porphobilinogen <=> Hydroxymethylbilane. 4 Porphobilinogen + H2O <=> Hydroxymethylbilane + 4 Ammonia (R00084, EC 2.5.1.61). Catalysed by hydroxymethylbilane synthase: hemC (ICMP_631).
- Hydroxymethylbilane <=> Uroporphyrinogen III. Hydroxymethylbilane <=> Uroporphyrinogen III + H2O (R03165, EC 4.2.1.75). Catalysed by uroporphyrinogen-III synthase: hemD (ICMP_632).
- Uroporphyrinogen III <=> Precorrin 2. 2 S-Adenosyl-L-methionine + Uroporphyrinogen III <=> 2 S-Adenosyl-L-homocysteine + Precorrin 2 (R03194, EC 2.1.1.107). Catalysed by uroporphyrin-III C-methyltransferase / precorrin-2 dehydrogenase / sirohydrochlorin ferrochelatase: cysG (ICMP_126).
- Precorrin 2 <=> Sirohydrochlorin. Precorrin 2 + NAD+ <=> Sirohydrochlorin + NADH + H+ (R03947, EC 1.3.1.76). Catalysed by uroporphyrin-III C-methyltransferase / precorrin-2 dehydrogenase / sirohydrochlorin ferrochelatase: cysG.
- D-Ribose 5-phosphate <=> 5-Phospho-alpha-D-ribose 1-diphosphate. ATP + D-Ribose 5-phosphate <=> AMP + 5-Phospho-alpha-D-ribose 1-diphosphate (R01049, EC 2.7.6.1). Catalysed by ribose-phosphate pyrophosphokinase: prsA (ICMP_420).
- L-Serine <=> O-Acetyl-L-serine. L-Serine + Acetyl-CoA <=> O-Acetyl-L-serine + CoA (R00586, EC 2.3.1.30). Catalysed by serine O-acetyltransferase: cysE (ICMP_646).
- Hydrogen sulfide + O-Acetyl-L-serine <=> Acetate + L-Cysteine. O-Acetyl-L-serine + Hydrogen sulfide <=> L-Cysteine + Acetate (R00897, EC 2.5.1.47). Catalysed by cysteine synthase: cysK (ICMP_112).
- L-Serine <=> 5,10-Methylenetetrahydromethanopterin. L-Serine + 5,6,7,8-Tetrahydromethanopterin <=> 5,10-Methylenetetrahydromethanopterin + Glycine + H2O (R09099, EC 2.1.2.1). Catalysed by glycine hydroxymethyltransferase: glyA.
- 2-Phospho-D-glycerate <=> 3-Phospho-D-glycerate (R01518, EC 5.4.2.11). Catalysed by 2,3-bisphosphoglycerate-dependent phosphoglycerate mutase: gpmA (ICMP_481).
- alpha-D-Glucose 6-phosphate <=> beta-D-Fructose 6-phosphate (R02740, EC 5.3.1.9). Catalysed by glucose-6-phosphate isomerase: pgi.
- 4-Hydroxybenzoate <=> Phenol. 4-Hydroxybenzoate <=> Phenol + CO2 (R01238, EC 4.1.1.61). Catalysed by flavin prenyltransferase: ubiX (ICMP_045).
- L-Aspartate 4-semialdehyde <=> (2S,4S)-4-Hydroxy-2,3,4,5-tetrahydrodipicolinate. L-Aspartate 4-semialdehyde + Pyruvate <=> (2S,4S)-4-Hydroxy-2,3,4,5-tetrahydrodipicolinate + H2O (R10147, EC 4.3.3.7). Catalysed by 4-hydroxy-tetrahydrodipicolinate synthase: dapA (ICMP_079).
- (S)-Allantoin <=> Allantoate. (S)-Allantoin + H2O <=> Allantoate (R02425, EC 3.5.2.5). Catalysed by allantoinase: ICMP_516.
- Allantoate <=> (S)-Ureidoglycine. Allantoate + H2O <=> (S)-Ureidoglycine + Ammonia + CO2 (R02423, EC 3.5.3.9). Catalysed by allantoate deiminase: allC (ICMP_511).
- (S)-Allantoin <=> (R)(-)-Allantoin (R03925, EC 5.1.99.3). Catalysed by allantoin racemase: ICMP_517.
- 3'-Phosphoadenylyl sulfate <=> Adenylyl sulfate. 3'-Phosphoadenylyl sulfate + H2O <=> Adenylyl sulfate + Orthophosphate (R00508, EC 3.1.3.7). Catalysed by 3'(2'), 5'-bisphosphate nucleotidase: cysQ (ICMP_169).
- O-Succinyl-L-homoserine + Hydrogen sulfide <=> L-Homocysteine + Succinate (R01288, EC 2.5.1.48). Catalysed by cystathionine gamma-synthase: metB (ICMP_599).
- D-Fructose 1-phosphate <=> Glycerone phosphate. D-Fructose 1-phosphate <=> Glycerone phosphate + D-Glyceraldehyde (R02568, EC 4.1.2.13). Catalysed by fructose-bisphosphate aldolase, class II: fbaA.
- beta-D-Glucose <=> beta-D-Glucose 6-phosphate. ATP + beta-D-Glucose <=> ADP + beta-D-Glucose 6-phosphate (R01600, EC 2.7.1.2). Catalysed by glucokinase: glk (ICMP_105).
- alpha-D-Glucose <=> alpha-D-Glucose 6-phosphate. ATP + alpha-D-Glucose <=> ADP + alpha-D-Glucose 6-phosphate (R01786, EC 2.7.1.2). Catalysed by glucokinase: glk.
- L-Homoserine <=> O-Phospho-L-homoserine. ATP + L-Homoserine <=> ADP + O-Phospho-L-homoserine (R01771, EC 2.7.1.39). Catalysed by homoserine kinase: thrB (ICMP_308).
- O-Phospho-L-homoserine <=> L-Threonine. O-Phospho-L-homoserine + H2O <=> L-Threonine + Orthophosphate (R01466, EC 4.2.3.1). Catalysed by threonine synthase: thrC (ICMP_309).
- L-Homoserine <=> L-Aspartate 4-semialdehyde. L-Homoserine + NAD+ <=> L-Aspartate 4-semialdehyde + NADH + H+ (R01773, EC 1.1.1.3). Catalysed by bifunctional aspartokinase / homoserine dehydrogenase 1: thrA.
- L-Homoserine <=> L-Aspartate 4-semialdehyde. L-Homoserine + NADP+ <=> L-Aspartate 4-semialdehyde + NADPH + H+ (R01775, EC 1.1.1.3). Catalysed by bifunctional aspartokinase / homoserine dehydrogenase 1: thrA.
- L-Homoserine <=> O-Succinyl-L-homoserine. Succinyl-CoA + L-Homoserine <=> CoA + O-Succinyl-L-homoserine (R01777, EC 2.3.1.46). Catalysed by homoserine O-succinyltransferase/O-acetyltransferase: metA (ICMP_622).
- N-Succinyl-LL-2,6-diaminoheptanedioate <=> LL-2,6-Diaminoheptanedioate. N-Succinyl-LL-2,6-diaminoheptanedioate + H2O <=> Succinate + LL-2,6-Diaminoheptanedioate (R02734, EC 3.5.1.18). Catalysed by succinyl-diaminopimelate desuccinylase: dapE (ICMP_081).
- LL-2,6-Diaminoheptanedioate <=> meso-2,6-Diaminoheptanedioate (R02735, EC 5.1.1.7). Catalysed by diaminopimelate epimerase: dapF (ICMP_630).
- meso-2,6-Diaminoheptanedioate <=> L-Lysine. meso-2,6-Diaminoheptanedioate <=> L-Lysine + CO2 (R00451, EC 4.1.1.20). Catalysed by diaminopimelate decarboxylase: lysA (ICMP_149).
- Oxamate + Carbamoyl phosphate <=> Oxalureate. Carbamoyl phosphate + Oxamate <=> Orthophosphate + Oxalureate (R02937, EC 2.1.3.5). Catalysed by oxamate carbamoyltransferase: ICMP_515.
- O-Phospho-L-serine <=> 3-Phosphonooxypyruvate. O-Phospho-L-serine + 2-Oxoglutarate <=> 3-Phosphonooxypyruvate + L-Glutamate (R04173, EC 2.6.1.52). Catalysed by phosphoserine aminotransferase: serC (ICMP_381).
- 2,3,4,5-Tetrahydrodipicolinate <=> (2S,4S)-4-Hydroxy-2,3,4,5-tetrahydrodipicolinate. 2,3,4,5-Tetrahydrodipicolinate + NAD+ + H2O <=> (2S,4S)-4-Hydroxy-2,3,4,5-tetrahydrodipicolinate + NADH + H+ (R04198, EC 1.17.1.8). Catalysed by 4-hydroxy-tetrahydrodipicolinate reductase: dapB (ICMP_317).
- 2,3,4,5-Tetrahydrodipicolinate <=> (2S,4S)-4-Hydroxy-2,3,4,5-tetrahydrodipicolinate. 2,3,4,5-Tetrahydrodipicolinate + NADP+ + H2O <=> (2S,4S)-4-Hydroxy-2,3,4,5-tetrahydrodipicolinate + NADPH + H+ (R04199, EC 1.17.1.8). Catalysed by 4-hydroxy-tetrahydrodipicolinate reductase: dapB.
- 2,3,4,5-Tetrahydrodipicolinate <=> N-Succinyl-2-L-amino-6-oxoheptanedioate. Succinyl-CoA + 2,3,4,5-Tetrahydrodipicolinate + H2O <=> CoA + N-Succinyl-2-L-amino-6-oxoheptanedioate (R04365, EC 2.3.1.117). Catalysed by 2,3,4,5-tetrahydropyridine-2,6-dicarboxylate N-succinyltransferase: dapD (ICMP_206).
- Gallate <=> 1,2,3-Trihydroxybenzene. Gallate <=> 1,2,3-Trihydroxybenzene + CO2 (R03247, EC 4.1.1.59). Catalysed by gallate decarboxylase subunit C: ubiD (ICMP_104).
- Oxamate <=> Ammonia + Oxalate. Oxamate + H2O <=> Oxalate + Ammonia (R11617, EC 3.5.1.126). Catalysed by oxamate amidohydrolase: ggt (ICMP_513).

## Modules complete in this genome
- Pentose phosphate pathway (Pentose phosphate cycle) (M00004)
- Pentose phosphate pathway, oxidative phase, glucose-6P => ribulose-5P (M00006)
- Pentose phosphate pathway, non-oxidative phase, fructose-6P => ribose-5P (M00007)
- Assimilatory sulfate reduction, sulfate => H2S (M00176)
- Phosphate acetyltransferase-acetate kinase pathway, acetyl-CoA => acetate (M00579)
